ModelinRefCondition_lipidX_c (bgoli/cbmpy-dev): Pentose phosphate pathway
Organism: an organism or community that the file does not name
12 reactions.
The model file names no subsystems; reactions are grouped by the subsystem or pathway that their identifiers have in BiGG, VMH, KEGG or MetaCyc, so a group may be only a fragment of its pathway.

reaction | equation | compartment | EC | gene rule | PMID
beta-D-Glucose-6-phosphate_NADP+ 1-oxoreductase | D-Glucose 6-phosphate + NADP+ => H+ + NADPH + 6-phospho-D-glucono-1,5-lactone | cytosol | 1.1.1.363, 1.1.1.49 | - | -
6-phosphogluconolactonase | H2O + 6-phospho-D-glucono-1,5-lactone => H+ + 6-Phospho-D-gluconate | cytosol | 3.1.1.31 | - | -
phosphogluconate dehydrogenase | NADP+ + 6-Phospho-D-gluconate => CO2 + NADPH + D-Ribulose 5-phosphate | cytosol | 1.1.1.351, 1.1.1.44 | - | -
ribose-5-phosphate isomerase | alpha-D-Ribose 5-phosphate <=> D-Ribulose 5-phosphate | cytosol | 5.3.1.6 | - | -
ribulose 5-phosphate 3-epimerase | D-Ribulose 5-phosphate <=> D-Xylulose 5-phosphate | cytosol | 5.1.3.1 | - | -
transketolase | alpha-D-Ribose 5-phosphate + D-Xylulose 5-phosphate <=> Glyceraldehyde 3-phosphate + Sedoheptulose 7-phosphate | cytosol | 2.2.1.1 | - | -
transaldolase | Glyceraldehyde 3-phosphate + Sedoheptulose 7-phosphate <=> D-Erythrose 4-phosphate + D-Fructose 6-phosphate | cytosol | 2.2.1.2 | - | -
Sedoheptulose 1,7-bisphosphate D-glyceraldehyde-3-phosphate-lyase | Sedoheptulose 1,7-bisphosphate <=> D-Erythrose 4-phosphate + Dihydroxyacetone phosphate | cytosol | 4.1.2, 4.1.2.13 | - | -
transketolase(2) | D-Erythrose 4-phosphate + D-Xylulose 5-phosphate <=> Glyceraldehyde 3-phosphate + D-Fructose 6-phosphate | cytosol | 2.2.1.1 | - | -
phosphofructokinase (s7p) | ATP + Sedoheptulose 7-phosphate => ADP + H+ + Sedoheptulose 1,7-bisphosphate | cytosol | 2.7.1, 2.7.1.11 | - | -
sedoheptulose-bisphosphatase | H2O + Sedoheptulose 1,7-bisphosphate => Phosphate + Sedoheptulose 7-phosphate | cytosol | 3.1.3.11, 3.1.3.37 | - | -
glucose 6-phosphate dehydrogenase | D-Glucose 6-phosphate + NADP+ => H+ + NADPH + 6-phospho-D-glucono-1,5-lactone | cytosol | - | - | -